One subsystem of AGORA2 Klebsiella pneumoniae UHKPC01, a genome-scale metabolic model of Klebsiella pneumoniae UHKPC01, version 2.01: 4 reactions and 2 genes.
Reactions are grouped by the subsystem they have in other AGORA2 strains.

reaction | equation | compartment | EC | gene rule | PMID
Coniferyl aldehyde:NADP oxidoreductase | Coniferaldehyde + Water + Nicotinamide adenine dinucleotide phosphate <=> Ferulate + 2 proton + Nicotinamide adenine dinucleotide phosphate - reduced | cytoplasm | - | HK56_RS25940 or WP_002910404.1 | -
Coniferyl aldehyde:NAD oxidoreductase | Coniferaldehyde + Water + Nicotinamide adenine dinucleotide <=> Ferulate + 2 proton + Nicotinamide adenine dinucleotide - reduced | cytoplasm | - | HK56_RS25940 or WP_002910404.1 | -
sinapoyl aldehyde:NADP oxidoreductase | Water + Nicotinamide adenine dinucleotide phosphate + Sinapaldehyde <=> 2 proton + Nicotinamide adenine dinucleotide phosphate - reduced + Sinapate | cytoplasm | - | HK56_RS25940 or WP_002910404.1 | -
sinapoyl aldehyde:NAD oxidoreductase | Water + Nicotinamide adenine dinucleotide + Sinapaldehyde <=> 2 proton + Nicotinamide adenine dinucleotide - reduced + Sinapate | cytoplasm | - | WP_002910404.1 or HK56_RS25940 | -

Subsystem: Phenylpropanoid biosynthesis